One subsystem of 264636.0 (lanl/friendlyNets), a genome-scale metabolic model of Acholeplasma hippikon: 9 reactions and 7 genes.
The model file names no subsystems; reactions are grouped by the subsystem or pathway that their identifiers have in BiGG, VMH, KEGG or MetaCyc, so a group may be only a fragment of its pathway.

reaction | equation | compartment | EC | gene rule | PMID
Nicotinamide ribonucleotide phosphohydrolase | Nicotinamide ribonucleotide + H2O → N-Ribosylnicotinamide + Phosphate | cytosol | 3.1.3.5 | VEU82484.1 or VEU82383.1 | -
N-Ribosylnicotinamide:orthophosphate ribosyltransferase | Phosphate + N-Ribosylnicotinamide ⇌ H+ + Nicotinamide + Ribose 1-phosphate | cytosol | 2.4.2.1 | VEU82380.1 | -
Nicotinamide amidohydrolase | Nicotinamide + H2O → Niacin + NH3 | cytosol | 3.5.1.19, 3.5.1.4 | VEU82239.1 | -
nicotinic acid mononucleotide pyrophosphorylase | H2O + ATP + PRPP + Niacin → ADP + Phosphate + PPi + H+ + Nicotinate ribonucleotide | cytosol | 2.4.2.11, 6.3.4.21 | VEU82230.1 | -
Nicotinate D-ribonucleotide phosphohydrolase | Nicotinate ribonucleotide + H2O → Nicotinate D-ribonucleoside + Phosphate | cytosol | 3.1.3.5 | VEU82484.1 or VEU83225.1 or VEU82383.1 | -
Nicotinate D-ribonucleoside:orthophosphate ribosyltransferase | Phosphate + Nicotinate D-ribonucleoside ⇌ H+ + Niacin + Ribose 1-phosphate | cytosol | 2.4.2.1 | VEU82380.1 | -
Nicotinate D-ribonucleotide:diphosphate phosphoribosyltransferase | PPi + Nicotinate ribonucleotide ⇌ PRPP + Niacin | cytosol | 2.4.2.11 | VEU82230.1 | -
deamido-NAD+:ammonia ligase (AMP-forming) | Deamido-NAD + ATP + NH3 → NAD + PPi + AMP + 2 H+ | cytosol | 6.3.1.5, 6.3.5.1 | VEU82299.1 | -
NADP+ 2'-phosphohydrolase | H2O + NADP → NAD + Phosphate | cytosol | 3.1.3.-, 3.1.3.2 | - | -

Genes: VEU82484.1, VEU83225.1, VEU82383.1, VEU82239.1, VEU82380.1, VEU82230.1, VEU82299.1

Subsystem: Nicotinate and nicotinamide metabolism